OptFlux repository model recon2: Glycerophospholipid metabolism
Organism: an organism that the file does not name
18 reactions.

reaction | equation | compartment | EC | gene rule | PMID
GPDDA1: Glycerophosphodiester phosphodiesterase (Glycerophosphocholine) | sn-Glycero-3-phosphocholine + H2O => H+ + Glycerol 3-phosphate + Choline | cytoplasm | 3.1.4.2, 3.1.4.46 | - | -
RE3378C: RE3378 | H2O + 1-alkyl 2-lysoglycerol 3-phosphocholine <=> 1-alkyl-sn-glycerol 3-phosphate(1-) + Choline | cytoplasm | - | - | -
RE3039C: RE3039 | 1-alkyl-sn-glycerol 3-phosphate(1-) + Acetyl-CoA <=> 1-alkyl-2-acetyl-sn-glycerol 3-phosphate(2-) + CoA | cytoplasm | - | - | -
RE3045C: RE3045 | 1-alkyl-2-acetyl-sn-glycerol 3-phosphate(2-) + H2O <=> 1-Alkyl-2-acetyl-sn-glycerol + phosphate | cytoplasm | - | - | -
PGPP_hs: Phosphatidylglycerol phosphate phosphatase (homo sapiens) | H2O + phosphatidyl glycerol phosphate => phosphate + phosphatidylglycerol(1-) | cytoplasm | - | - | -
AGLPR: alkyl glycerol phosphate reductase | H+ + 1-alkyldihydroxyacetone phosphate + NADPH => NADP+ + O-alkylglycerone phosphate(2-) | cytoplasm | - | - | -
AGLPT: alkyl glycerol phosphate acyltransferase | H+ + R total 2 position + O-alkylglycerone phosphate(2-) => H2O + 1-alkyl 2-acylglycerol 3-phosphate | cytoplasm | - | - | -
AGLPH: alkyl glycerol phosphate hydrolase | H2O + 1-alkyl 2-acylglycerol 3-phosphate => 1-alkyl 2-acylglycerol + phosphate | cytoplasm | - | - | -
AGLPC: alkyl acylglycerol phosphocholine transferase | 1-alkyl 2-acylglycerol + CDPcholine => CMP + H+ + H2O + 1-alkyl 2-acylglycerol 3-phosphocholine | cytoplasm | - | - | -
PLA2: phospholipase A2 | H2O + 1-alkyl 2-acylglycerol 3-phosphocholine => H+ + R total 2 position + 1-alkyl 2-lysoglycerol 3-phosphocholine | cytoplasm | - | - | -
PAFS: alkyl glycerol phosphocholine acetyl transferase | Acetyl-CoA + 1-alkyl 2-lysoglycerol 3-phosphocholine => 1-alkyl 2-acteylglycerol 3-phosphocholine + CoA | cytoplasm | - | - | -
AGLPET: alkyl acylglycerol phosphoethanolamine transferase | 1-alkyl 2-acylglycerol + H+ + cdpea => CMP + H2O + 1-alkyl 2-acylglycerol 3-phosphoethanolamine | cytoplasm | - | - | -
AGLPED: alkyl acyl glycerophosphoethanolamine desaturase | H+ + O2 + NADPH + 1-alkyl 2-acylglycerol 3-phosphoethanolamine => NADP+ + 1-alkenyl 2-acylglycerol 3-phosphoethanolamine plasmalogen + 2 H2O | cytoplasm | - | - | -
r0480: S-Adenosyl-L-methionine:ethanolamine-phosphate N-methyltransferase Glycerophospholipid metabolism EC:2.1.1.103 | ethamp + S-Adenosyl-L-methionine <=> S-Adenosyl-L-homocysteine + H+ + N-methylethanolaminium phosphate(1-) | cytoplasm | 2.1.1.103 | - | -
RE3267M: RE3267 | CDP-ethanolamine(1-) + 1,2-Diacyl-sn-glycerol (didodecanoyl, n-C12:0) <=> phosphatidylethanolamine + CMP(2-) + H+ | mitochondrion | - | - | -
RE3267E: RE3267 | 1,2-Diacyl-sn-glycerol (didodecanoyl, n-C12:0) + CDP-ethanolamine(1-) <=> phosphatidylethanolamine + CMP(2-) + H+ | extracellular space | - | - | -
RE0066C: RE0066 | Phosphatidyl-N-methylethanolamine + S-Adenosyl-L-methionine => S-Adenosyl-L-homocysteine + 2 H+ + Phosphatidyl-N-dimethylethanolamine | cytoplasm | 2.1.1.103, 2.1.1.16, 2.1.1.71 | - | -
RE3511C: RE3511 | Phosphatidyl-N-dimethylethanolamine + S-Adenosyl-L-methionine => Phosphatidylcholine + S-Adenosyl-L-homocysteine | cytoplasm | 2.1.1.16, 2.1.1.71 | - | -